One subsystem of Model Exported from COBRA Toolbox (emilpaulitz/PCM), a genome-scale metabolic model of Synechocystis sp. PCC 6803: 5 reactions and 5 genes.

1. UDP-N-acetylglucosamine acyltransferase, EC 2.3.1.129
   (3R)-3-Hydroxytetradecanoyl-[acyl-carrier protein] + UDP-N-acetyl-alpha-D-glucosamine <=> Acyl-carrier protein + UDP-3-O-(3-hydroxytetradecanoyl)-N-acetylglucosamine  (cytosol)
   Genes: COBRAProtein263 [sll0379]

2. UDP-3-O-acetylglucosamine deacetylase, EC 3.5.1.-
   H2O + UDP-3-O-(3-hydroxytetradecanoyl)-N-acetylglucosamine => Acetate + UDP-3-O-(3-hydroxytetradecanoyl)-D-glucosamine  (cytosol)
   Genes: COBRAProtein264 [sll1508]

3. UDP-3-O-(3-hydroxymyristoyl)glucosamine acyltransferase, EC 2.3.1.-
   (3R)-3-Hydroxytetradecanoyl-[acyl-carrier protein] + UDP-3-O-(3-hydroxytetradecanoyl)-D-glucosamine => Acyl-carrier protein + H+ + UDP-2,3-bis(3-hydroxytetradecanoyl)glucosamine  (cytosol)
   Genes: COBRAProtein265 [slr0776]

4. Lipid A disaccaride synthase, EC 2.4.1.182
   Lipid X + UDP-2,3-bis(3-hydroxytetradecanoyl)glucosamine => H+ + Lipid A disaccharide + UDP  (cytosol)
   Genes: COBRAProtein266 [slr0015] and COBRAProtein267 [slr1677]

5. UDP-sugar hydrolase, EC 3.6.1.54
   H2O + UDP-2,3-bis(3-hydroxytetradecanoyl)glucosamine => Lipid X + 2 H+ + UMP  (cytosol)

Genes: COBRAProtein263, COBRAProtein264, COBRAProtein265, COBRAProtein266, COBRAProtein267

Subsystem: Lipopolysaccharide biosynthesis